Path2Models BMID000000141217: Aflatoxin biosynthesis
Organism: Comamonas testosteroni (strain CNB-2)
1 reaction and 5 genes.
The model assigns no subsystems; reactions are grouped by the KEGG pathway of their KEGG reaction, so a group may be only a fragment of its pathway. Arrows are two-way because the pipeline did not curate directions.

- H(+) + malonyl-CoA(5-) + ADP + phosphate <=> acetyl-CoA(4-) + ATP + bicarbonate in the intracellular. Acetyl-CoA:carbon-dioxide ligase (ADP-forming) (EC 6.4.1.2), encoded by CtCNB1_0998 or CtCNB1_1204 or CtCNB1_4088 or CtCNB1_4089 or CtCNB1_0569.